Phospholipid Biosynthesis CL(15:0cycw5/19:0cycw7/15:0cycw5/19:0cycw7) (SMP0121515, PW122823)

Organism: Pseudomonas aeruginosa
Category: Metabolite Pathway / Metabolic
Propagated by homology from SMP0001204

Reactions
1. Dihydroxyacetone phosphate + Hydrogen Ion + NADPH => NADP + Glycerol 3-phosphate; catalyst: glycerol-3-phosphate dehydrogenase (aerobic); EC 1.1.1.94
2. Glycerol 3-phosphate + 9,10-Methylenetetradecanoyl-CoA => Coenzyme A + LPA(15:0cycw5/0:0); catalyst: Glycerol-3-phosphate acyltransferase (plsB)
3. LPA(15:0cycw5/0:0) + 11,12-Methyleneoctadecanoyl-CoA => Coenzyme A + PA(15:0cycw5/19:0cycw7)
4. Cytidine triphosphate + Hydrogen Ion + PA(15:0cycw5/19:0cycw7) => CDP-DG(15:0cycw5/19:0cycw7) + Pyrophosphate
5. CDP-DG(15:0cycw5/19:0cycw7) + L-Serine => Cytidine monophosphate + Hydrogen Ion + PS(15:0cycw5/19:0cycw7)
6. Hydrogen Ion + PS(15:0cycw5/19:0cycw7) => PE(15:0cycw5/19:0cycw7) + Carbon dioxide; catalyst: Phosphatidylserine decarboxylase proenzyme (psd)
7. CDP-DG(15:0cycw5/19:0cycw7) + Glycerol 3-phosphate => Cytidine monophosphate + Hydrogen Ion + PGP(15:0cycw5/19:0cycw7); EC 2.7.8.5
8. Water + PGP(15:0cycw5/19:0cycw7) => PG(15:0cycw5/19:0cycw7) + Phosphate; catalyst: phosphatidylglycerophosphatase
9. 2 PG(15:0cycw5/19:0cycw7) => Glycerol + CL(15:0cycw5/19:0cycw7/15:0cycw5/19:0cycw7); catalyst: cardiolipin synthase (clsA); EC 2.7.8.-
10. PG(15:0cycw5/19:0cycw7) + PE(15:0cycw5/19:0cycw7) => Ethanolamine + CL(15:0cycw5/19:0cycw7/15:0cycw5/19:0cycw7)
11. LPA(15:0cycw5/0:0) + acyl-[acp] => a holo-[acyl-carrier protein] + PA(15:0cycw5/19:0cycw7); EC 2.3.1.51
12. acyl-[acp] + Glycerol 3-phosphate => a holo-[acyl-carrier protein] + LPA(15:0cycw5/0:0); catalyst: Glycerol-3-phosphate acyltransferase (plsB); EC 2.3.1.15

Linked pathways
Glycolysis and Pyruvate Dehydrogenase (SMP0000807) via Dihydroxyacetone phosphate

Proteins
Cardiolipin synthase A (clsA, B7V5T6); acyl-[acp]; Phosphatidylserine decarboxylase proenzyme (psd, A6VD70); Glycerol-3-phosphate acyltransferase (plsB, B7V2U0)

Metabolites
11,12-Methyleneoctadecanoyl-CoA; 9,10-Methylenetetradecanoyl-CoA; CDP-DG(15:0cycw5/19:0cycw7); CL(15:0cycw5/19:0cycw7/15:0cycw5/19:0cycw7); Carbon dioxide; Coenzyme A; Cytidine monophosphate; Cytidine triphosphate; Dihydroxyacetone phosphate; Ethanolamine; Glycerol; Glycerol 3-phosphate; Hydrogen Ion; L-Serine; LPA(15:0cycw5/0:0); NADP; NADPH; PA(15:0cycw5/19:0cycw7); PE(15:0cycw5/19:0cycw7); PG(15:0cycw5/19:0cycw7); PGP(15:0cycw5/19:0cycw7); PS(15:0cycw5/19:0cycw7); Phosphate; Pyrophosphate; Water; a holo-[acyl-carrier protein]

Summary
Phospholipids are membrane components in P. aeruginosa. All phospholipids contain sn-glycerol-3-phosphate esterified with fatty acids at the sn-1 and sn-2 positions. The reaction starts from a glycerone phosphate (dihydroxyacetone phosphate) produced in glycolysis. The glycerone phosphate is transformed into an sn-glycerol 3-phosphate (glycerol 3 phosphate) by NADPH-driven glycerol-3-phosphate dehydrogenase. sn-Glycerol 3-phosphate is transformed to a 1-acyl-sn-glycerol 3-phosphate (lysophosphatidic acid). This can be achieved by an sn-glycerol-3-phosphate acyltransferase that interacts either with a long-chain acyl-CoA or with an acyl-[acp]. The 1-acyl-sn-glycerol 3-phosphate is transformed into a 1,2-diacyl-sn-glycerol 3-phosphate (phosphatidic acid) through a 1-acylglycerol-3-phosphate O-acyltransferase. This compound is then converted into a CPD-diacylglycerol through a CTP phosphatidate cytididyltransferase. CPD-diacylglycerol can be transformed either into an L-1-phosphatidylserine or an L-1-phosphatidylglycerol-phosphate through a phosphatidylserine synthase or a phosphatidylglycerophosphate synthase, respectively. The L-1-phosphatidylserine transforms into L-1-phosphatidylethanolamine through a phosphatidylserine decarboxylase. On the other hand, L-1-phosphatidylglycerol-phosphate gets transformed into an L-1-phosphatidyl-glycerol through a phosphatidylglycerophosphatase. These 2 products combine to produce a cardiolipin and an ethanolamine. The L-1 phosphatidyl-glycerol can also interact with cardiolipin synthase resulting in a glycerol and a cardiolipin.

References
PMID 17038190, PMID 28767643, PMID 8654980, PMID 10984043, PMID 19047519